Fatty acid metabolism - Molothrus aeneus (bronzed cowbird)
KEGG pathway maen01212
Organism: Molothrus aeneus (bronzed cowbird) (Eukaryotes > Animals > Birds > Passeriformes)
Derived from the reference map by orthology, which does not show that the pathway is active here.
Only part of this genome's gene assignments is listed here.
Class: Pathway map

Fatty acid biosynthesis, elongation (module M00083, complete in this genome)
(1) Acetyl-[acyl-carrier protein] + Malonyl-[acyl-carrier protein] => Acetoacetyl-[acp]. Acetyl-[acyl-carrier protein] + Malonyl-[acyl-carrier protein] <=> Acetoacetyl-[acp] + CO2 + Acyl-carrier protein (R04355, EC 2.3.1.179, 2.3.1.85). Catalysed by fatty acid synthase, animal type: FASN (136566757); 3-oxoacyl-[acyl-carrier-protein] synthase II: OXSM (136570500).
(2) Acetoacetyl-[acp] => (3R)-3-Hydroxybutanoyl-[acyl-carrier protein]. (3R)-3-Hydroxybutanoyl-[acyl-carrier protein] + NADP+ <=> Acetoacetyl-[acp] + NADPH + H+ (R04533, EC 2.3.1.85). Catalysed by fatty acid synthase, animal type: FASN.
(3) (3R)-3-Hydroxybutanoyl-[acyl-carrier protein] => But-2-enoyl-[acyl-carrier protein]. (3R)-3-Hydroxybutanoyl-[acyl-carrier protein] <=> But-2-enoyl-[acyl-carrier protein] + H2O (R04428, EC 2.3.1.85, 4.2.1.-). Catalysed by fatty acid synthase, animal type: FASN; 3-hydroxyacyl-thioester dehydratase, animal type: HTD2 (136561625).
(4) But-2-enoyl-[acyl-carrier protein] => Butyryl-[acp]. Butyryl-[acp] + NADP+ <=> But-2-enoyl-[acyl-carrier protein] + NADPH + H+ (R04430, EC 2.3.1.85, 1.3.1.-). Catalysed by fatty acid synthase, animal type: FASN; mitochondrial enoyl-[acyl-carrier protein] reductase / trans-2-enoyl-CoA reductase: MECR (136565999).
(5) Butyryl-[acp] + Malonyl-[acyl-carrier protein] => 3-Oxohexanoyl-[acp]. Butyryl-[acp] + Malonyl-[acyl-carrier protein] <=> 3-Oxohexanoyl-[acp] + CO2 + Acyl-carrier protein (R04952, EC 2.3.1.179, 2.3.1.85). Catalysed by fatty acid synthase, animal type: FASN; 3-oxoacyl-[acyl-carrier-protein] synthase II: OXSM.
(6) 3-Oxohexanoyl-[acp] => (3R)-3-Hydroxyhexanoyl-[acyl-carrier protein]. (3R)-3-Hydroxyhexanoyl-[acyl-carrier protein] + NADP+ <=> 3-Oxohexanoyl-[acp] + NADPH + H+ (R04953, EC 2.3.1.85). Catalysed by fatty acid synthase, animal type: FASN.
(7) (3R)-3-Hydroxyhexanoyl-[acyl-carrier protein] => trans-Hex-2-enoyl-[acp]. (3R)-3-Hydroxyhexanoyl-[acyl-carrier protein] <=> trans-Hex-2-enoyl-[acp] + H2O (R04954, EC 2.3.1.85, 4.2.1.-). Catalysed by fatty acid synthase, animal type: FASN; 3-hydroxyacyl-thioester dehydratase, animal type: HTD2.
(8) trans-Hex-2-enoyl-[acp] => Hexanoyl-[acp]. Hexanoyl-[acp] + NADP+ <=> trans-Hex-2-enoyl-[acp] + NADPH + H+ (R04956, EC 2.3.1.85, 1.3.1.-). Catalysed by fatty acid synthase, animal type: FASN; mitochondrial enoyl-[acyl-carrier protein] reductase / trans-2-enoyl-CoA reductase: MECR.
(9) Hexanoyl-[acp] + Malonyl-[acyl-carrier protein] => 3-Oxooctanoyl-[acp]. Hexanoyl-[acp] + Malonyl-[acyl-carrier protein] <=> 3-Oxooctanoyl-[acp] + CO2 + Acyl-carrier protein (R04957, EC 2.3.1.179, 2.3.1.85). Catalysed by fatty acid synthase, animal type: FASN; 3-oxoacyl-[acyl-carrier-protein] synthase II: OXSM.
(10) 3-Oxooctanoyl-[acp] => (3R)-3-Hydroxyoctanoyl-[acyl-carrier protein]. (3R)-3-Hydroxyoctanoyl-[acyl-carrier protein] + NADP+ <=> 3-Oxooctanoyl-[acp] + NADPH + H+ (R04536, EC 2.3.1.85). Catalysed by fatty acid synthase, animal type: FASN.
(11) (3R)-3-Hydroxyoctanoyl-[acyl-carrier protein] => trans-Oct-2-enoyl-[acp]. (3R)-3-Hydroxyoctanoyl-[acyl-carrier protein] <=> trans-Oct-2-enoyl-[acp] + H2O (R04537, EC 2.3.1.85, 4.2.1.-). Catalysed by fatty acid synthase, animal type: FASN; 3-hydroxyacyl-thioester dehydratase, animal type: HTD2.
(12) trans-Oct-2-enoyl-[acp] => Octanoyl-[acp]. Octanoyl-[acp] + NADP+ <=> trans-Oct-2-enoyl-[acp] + NADPH + H+ (R04959, EC 2.3.1.85, 1.3.1.-). Catalysed by fatty acid synthase, animal type: FASN; mitochondrial enoyl-[acyl-carrier protein] reductase / trans-2-enoyl-CoA reductase: MECR.
(13) Octanoyl-[acp] + Malonyl-[acyl-carrier protein] => 3-Oxodecanoyl-[acp]. Octanoyl-[acp] + Malonyl-[acyl-carrier protein] <=> 3-Oxodecanoyl-[acp] + CO2 + Acyl-carrier protein (R04960, EC 2.3.1.179, 2.3.1.85). Catalysed by fatty acid synthase, animal type: FASN; 3-oxoacyl-[acyl-carrier-protein] synthase II: OXSM.
(14) 3-Oxodecanoyl-[acp] => (3R)-3-Hydroxydecanoyl-[acyl-carrier protein]. (3R)-3-Hydroxydecanoyl-[acyl-carrier protein] + NADP+ <=> 3-Oxodecanoyl-[acp] + NADPH (R04534, EC 2.3.1.85). Catalysed by fatty acid synthase, animal type: FASN.
(15) (3R)-3-Hydroxydecanoyl-[acyl-carrier protein] => trans-Dec-2-enoyl-[acp]. (3R)-3-Hydroxydecanoyl-[acyl-carrier protein] <=> trans-Dec-2-enoyl-[acp] + H2O (R04535, EC 2.3.1.85, 4.2.1.-). Catalysed by fatty acid synthase, animal type: FASN; 3-hydroxyacyl-thioester dehydratase, animal type: HTD2.
(16) trans-Dec-2-enoyl-[acp] => Decanoyl-[acp]. Decanoyl-[acp] + NADP+ <=> trans-Dec-2-enoyl-[acp] + NADPH + H+ (R04962, EC 2.3.1.85, 1.3.1.-). Catalysed by fatty acid synthase, animal type: FASN; mitochondrial enoyl-[acyl-carrier protein] reductase / trans-2-enoyl-CoA reductase: MECR.
(17) Decanoyl-[acp] + Malonyl-[acyl-carrier protein] => 3-Oxododecanoyl-[acp]. Decanoyl-[acp] + Malonyl-[acyl-carrier protein] <=> 3-Oxododecanoyl-[acp] + CO2 + Acyl-carrier protein (R04963, EC 2.3.1.179, 2.3.1.85). Catalysed by fatty acid synthase, animal type: FASN; 3-oxoacyl-[acyl-carrier-protein] synthase II: OXSM.
(18) 3-Oxododecanoyl-[acp] => (3R)-3-Hydroxydodecanoyl-[acyl-carrier protein]. (3R)-3-Hydroxydodecanoyl-[acyl-carrier protein] + NADP+ <=> 3-Oxododecanoyl-[acp] + NADPH + H+ (R04964, EC 2.3.1.85). Catalysed by fatty acid synthase, animal type: FASN.
(19) (3R)-3-Hydroxydodecanoyl-[acyl-carrier protein] => trans-Dodec-2-enoyl-[acp]. (3R)-3-Hydroxydodecanoyl-[acyl-carrier protein] <=> trans-Dodec-2-enoyl-[acp] + H2O (R04965, EC 2.3.1.85, 4.2.1.-). Catalysed by fatty acid synthase, animal type: FASN; 3-hydroxyacyl-thioester dehydratase, animal type: HTD2.
(20) trans-Dodec-2-enoyl-[acp] => Dodecanoyl-[acyl-carrier protein]. Dodecanoyl-[acyl-carrier protein] + NADP+ <=> trans-Dodec-2-enoyl-[acp] + NADPH + H+ (R04725, EC 2.3.1.85, 1.3.1.-). Catalysed by fatty acid synthase, animal type: FASN; mitochondrial enoyl-[acyl-carrier protein] reductase / trans-2-enoyl-CoA reductase: MECR.
(21) Dodecanoyl-[acyl-carrier protein] + Malonyl-[acyl-carrier protein] => 3-Oxotetradecanoyl-[acp]. Dodecanoyl-[acyl-carrier protein] + Malonyl-[acyl-carrier protein] <=> 3-Oxotetradecanoyl-[acp] + CO2 + Acyl-carrier protein (R04726, EC 2.3.1.179, 2.3.1.85). Catalysed by fatty acid synthase, animal type: FASN; 3-oxoacyl-[acyl-carrier-protein] synthase II: OXSM.
(22) 3-Oxotetradecanoyl-[acp] => (3R)-3-Hydroxytetradecanoyl-[acyl-carrier protein]. (3R)-3-Hydroxytetradecanoyl-[acyl-carrier protein] + NADP+ <=> 3-Oxotetradecanoyl-[acp] + NADPH + H+ (R04566, EC 2.3.1.85). Catalysed by fatty acid synthase, animal type: FASN.
(23) (3R)-3-Hydroxytetradecanoyl-[acyl-carrier protein] => trans-Tetradec-2-enoyl-[acp]. (3R)-3-Hydroxytetradecanoyl-[acyl-carrier protein] <=> trans-Tetradec-2-enoyl-[acp] + H2O (R04568, EC 2.3.1.85, 4.2.1.-). Catalysed by fatty acid synthase, animal type: FASN; 3-hydroxyacyl-thioester dehydratase, animal type: HTD2.
(24) trans-Tetradec-2-enoyl-[acp] => Tetradecanoyl-[acp]. Tetradecanoyl-[acp] + NADP+ <=> trans-Tetradec-2-enoyl-[acp] + NADPH + H+ (R04967, EC 2.3.1.85, 1.3.1.-). Catalysed by fatty acid synthase, animal type: FASN; mitochondrial enoyl-[acyl-carrier protein] reductase / trans-2-enoyl-CoA reductase: MECR.
(25) Tetradecanoyl-[acp] + Malonyl-[acyl-carrier protein] => 3-Oxohexadecanoyl-[acp]. Tetradecanoyl-[acp] + Malonyl-[acyl-carrier protein] <=> 3-Oxohexadecanoyl-[acp] + CO2 + Acyl-carrier protein (R04968, EC 2.3.1.179, 2.3.1.85). Catalysed by fatty acid synthase, animal type: FASN; 3-oxoacyl-[acyl-carrier-protein] synthase II: OXSM.
(26) 3-Oxohexadecanoyl-[acp] => (3R)-3-Hydroxypalmitoyl-[acyl-carrier protein]. (3R)-3-Hydroxypalmitoyl-[acyl-carrier protein] + NADP+ <=> 3-Oxohexadecanoyl-[acp] + NADPH + H+ (R04543, EC 2.3.1.85). Catalysed by fatty acid synthase, animal type: FASN.
(27) (3R)-3-Hydroxypalmitoyl-[acyl-carrier protein] => trans-Hexadec-2-enoyl-[acp]. (3R)-3-Hydroxypalmitoyl-[acyl-carrier protein] <=> trans-Hexadec-2-enoyl-[acp] + H2O (R04544, EC 2.3.1.85, 4.2.1.-). Catalysed by fatty acid synthase, animal type: FASN; 3-hydroxyacyl-thioester dehydratase, animal type: HTD2.
(28) trans-Hexadec-2-enoyl-[acp] => Hexadecanoyl-[acp]. Hexadecanoyl-[acp] + NADP+ <=> trans-Hexadec-2-enoyl-[acp] + NADPH + H+ (R04970, EC 2.3.1.85, 1.3.1.-). Catalysed by fatty acid synthase, animal type: FASN; mitochondrial enoyl-[acyl-carrier protein] reductase / trans-2-enoyl-CoA reductase: MECR.

beta-Oxidation (module M00087, complete in this genome)
(1) Palmitoyl-CoA => trans-Hexadec-2-enoyl-CoA. Palmitoyl-CoA + FAD <=> trans-Hexadec-2-enoyl-CoA + FADH2 (R01279, EC 1.3.3.6, 1.3.8.7). Catalysed by acyl-CoA oxidase: ACOX3 (136555723), ACOX1 (136566583); acyl-CoA dehydrogenase: ACADM (136560234).
(2) trans-Hexadec-2-enoyl-CoA <=> (S)-3-Hydroxyhexadecanoyl-CoA. (S)-3-Hydroxyhexadecanoyl-CoA <=> trans-Hexadec-2-enoyl-CoA + H2O (R04738, EC 4.2.1.17). Catalysed by enoyl-CoA hydratase: ECHS1 (136559491); enoyl-CoA hydratase / 3-hydroxyacyl-CoA dehydrogenase / 3,2-trans-enoyl-CoA isomerase: EHHADH (136560708); enoyl-CoA hydratase / long-chain 3-hydroxyacyl-CoA dehydrogenase: HADHA (136555106).
(3) (S)-3-Hydroxyhexadecanoyl-CoA <=> 3-Oxopalmitoyl-CoA. (S)-3-Hydroxyhexadecanoyl-CoA + NAD+ <=> 3-Oxopalmitoyl-CoA + NADH + H+ (R04737, EC 1.1.1.211, 1.1.1.35). Catalysed by 3-hydroxyacyl-CoA dehydrogenase: HADH (136555457); enoyl-CoA hydratase / 3-hydroxyacyl-CoA dehydrogenase / 3,2-trans-enoyl-CoA isomerase: EHHADH; enoyl-CoA hydratase / long-chain 3-hydroxyacyl-CoA dehydrogenase: HADHA.
(4) 3-Oxopalmitoyl-CoA <=> Tetradecanoyl-CoA + Acetyl-CoA. Tetradecanoyl-CoA + Acetyl-CoA <=> CoA + 3-Oxopalmitoyl-CoA (R03991, EC 2.3.1.16). Catalysed by acetyl-CoA acyltransferase 2: ACAA2 (136568806); acetyl-CoA acyltransferase: HADHB (136555105); acetyl-CoA acyltransferase 1: ACAA1 (136557126).
(5) Tetradecanoyl-CoA => trans-Tetradec-2-enoyl-CoA. Tetradecanoyl-CoA + FAD <=> trans-Tetradec-2-enoyl-CoA + FADH2 (R03990, EC 1.3.3.6, 1.3.8.7). Catalysed by acyl-CoA oxidase: ACOX3, ACOX1; acyl-CoA dehydrogenase: ACADM.
(6) trans-Tetradec-2-enoyl-CoA <=> (S)-3-Hydroxytetradecanoyl-CoA. (S)-3-Hydroxytetradecanoyl-CoA <=> trans-Tetradec-2-enoyl-CoA + H2O (R04740, EC 4.2.1.17). Catalysed by enoyl-CoA hydratase: ECHS1; enoyl-CoA hydratase / 3-hydroxyacyl-CoA dehydrogenase / 3,2-trans-enoyl-CoA isomerase: EHHADH; enoyl-CoA hydratase / long-chain 3-hydroxyacyl-CoA dehydrogenase: HADHA.
(7) (S)-3-Hydroxytetradecanoyl-CoA <=> 3-Oxotetradecanoyl-CoA. (S)-3-Hydroxytetradecanoyl-CoA + NAD+ <=> 3-Oxotetradecanoyl-CoA + NADH (R04739, EC 1.1.1.211, 1.1.1.35). Catalysed by 3-hydroxyacyl-CoA dehydrogenase: HADH; enoyl-CoA hydratase / 3-hydroxyacyl-CoA dehydrogenase / 3,2-trans-enoyl-CoA isomerase: EHHADH; enoyl-CoA hydratase / long-chain 3-hydroxyacyl-CoA dehydrogenase: HADHA.
(8) 3-Oxotetradecanoyl-CoA <=> Lauroyl-CoA + Acetyl-CoA. Lauroyl-CoA + Acetyl-CoA <=> CoA + 3-Oxotetradecanoyl-CoA (R03858, EC 2.3.1.16). Catalysed by acetyl-CoA acyltransferase 2: ACAA2; acetyl-CoA acyltransferase: HADHB; acetyl-CoA acyltransferase 1: ACAA1.
(9) Lauroyl-CoA => 2-trans-Dodecenoyl-CoA. Lauroyl-CoA + FAD <=> 2-trans-Dodecenoyl-CoA + FADH2 (R03857, EC 1.3.3.6, 1.3.8.7). Catalysed by acyl-CoA oxidase: ACOX3, ACOX1; acyl-CoA dehydrogenase: ACADM.
(10) 2-trans-Dodecenoyl-CoA <=> (S)-3-Hydroxydodecanoyl-CoA. (S)-3-Hydroxydodecanoyl-CoA <=> 2-trans-Dodecenoyl-CoA + H2O (R04170, EC 4.2.1.17). Catalysed by enoyl-CoA hydratase: ECHS1; enoyl-CoA hydratase / 3-hydroxyacyl-CoA dehydrogenase / 3,2-trans-enoyl-CoA isomerase: EHHADH; enoyl-CoA hydratase / long-chain 3-hydroxyacyl-CoA dehydrogenase: HADHA.
(11) (S)-3-Hydroxydodecanoyl-CoA <=> 3-Oxododecanoyl-CoA. (S)-3-Hydroxydodecanoyl-CoA + NAD+ <=> 3-Oxododecanoyl-CoA + NADH + H+ (R04741, EC 1.1.1.211, 1.1.1.35). Catalysed by 3-hydroxyacyl-CoA dehydrogenase: HADH; enoyl-CoA hydratase / 3-hydroxyacyl-CoA dehydrogenase / 3,2-trans-enoyl-CoA isomerase: EHHADH; enoyl-CoA hydratase / long-chain 3-hydroxyacyl-CoA dehydrogenase: HADHA.
(12) 3-Oxododecanoyl-CoA <=> Decanoyl-CoA + Acetyl-CoA. Decanoyl-CoA + Acetyl-CoA <=> CoA + 3-Oxododecanoyl-CoA (R04742, EC 2.3.1.16). Catalysed by acetyl-CoA acyltransferase 2: ACAA2; acetyl-CoA acyltransferase: HADHB; acetyl-CoA acyltransferase 1: ACAA1.
(13) Decanoyl-CoA => trans-Dec-2-enoyl-CoA. Decanoyl-CoA + FAD <=> trans-Dec-2-enoyl-CoA + FADH2 (R04754, EC 1.3.3.6, 1.3.8.7). Catalysed by acyl-CoA oxidase: ACOX3, ACOX1; acyl-CoA dehydrogenase: ACADM.
(14) trans-Dec-2-enoyl-CoA <=> (S)-Hydroxydecanoyl-CoA. (S)-Hydroxydecanoyl-CoA <=> trans-Dec-2-enoyl-CoA + H2O (R04744, EC 4.2.1.17). Catalysed by enoyl-CoA hydratase: ECHS1; enoyl-CoA hydratase / 3-hydroxyacyl-CoA dehydrogenase / 3,2-trans-enoyl-CoA isomerase: EHHADH; enoyl-CoA hydratase / long-chain 3-hydroxyacyl-CoA dehydrogenase: HADHA.
(15) (S)-Hydroxydecanoyl-CoA <=> 3-Oxodecanoyl-CoA. (S)-Hydroxydecanoyl-CoA + NAD+ <=> 3-Oxodecanoyl-CoA + NADH + H+ (R04743, EC 1.1.1.211, 1.1.1.35). Catalysed by 3-hydroxyacyl-CoA dehydrogenase: HADH; enoyl-CoA hydratase / 3-hydroxyacyl-CoA dehydrogenase / 3,2-trans-enoyl-CoA isomerase: EHHADH; enoyl-CoA hydratase / long-chain 3-hydroxyacyl-CoA dehydrogenase: HADHA.
(16) 3-Oxodecanoyl-CoA <=> Octanoyl-CoA + Acetyl-CoA. Octanoyl-CoA + Acetyl-CoA <=> CoA + 3-Oxodecanoyl-CoA (R03778, EC 2.3.1.16). Catalysed by acetyl-CoA acyltransferase 2: ACAA2; acetyl-CoA acyltransferase: HADHB; acetyl-CoA acyltransferase 1: ACAA1.
(17) Octanoyl-CoA => trans-Oct-2-enoyl-CoA. Octanoyl-CoA + FAD <=> trans-Oct-2-enoyl-CoA + FADH2 (R03777, EC 1.3.3.6, 1.3.8.7). Catalysed by acyl-CoA oxidase: ACOX3, ACOX1; acyl-CoA dehydrogenase: ACADM.
(18) trans-Oct-2-enoyl-CoA <=> (S)-3-Hydroxyoctanoyl-CoA. (S)-3-Hydroxyoctanoyl-CoA <=> trans-Oct-2-enoyl-CoA + H2O (R04746, EC 4.2.1.17). Catalysed by enoyl-CoA hydratase: ECHS1; enoyl-CoA hydratase / 3-hydroxyacyl-CoA dehydrogenase / 3,2-trans-enoyl-CoA isomerase: EHHADH; enoyl-CoA hydratase / long-chain 3-hydroxyacyl-CoA dehydrogenase: HADHA.
(19) (S)-3-Hydroxyoctanoyl-CoA <=> 3-Oxooctanoyl-CoA. (S)-3-Hydroxyoctanoyl-CoA + NAD+ <=> 3-Oxooctanoyl-CoA + NADH + H+ (R04745, EC 1.1.1.211, 1.1.1.35). Catalysed by 3-hydroxyacyl-CoA dehydrogenase: HADH; enoyl-CoA hydratase / 3-hydroxyacyl-CoA dehydrogenase / 3,2-trans-enoyl-CoA isomerase: EHHADH; enoyl-CoA hydratase / long-chain 3-hydroxyacyl-CoA dehydrogenase: HADHA.
(20) 3-Oxooctanoyl-CoA <=> Hexanoyl-CoA + Acetyl-CoA. Hexanoyl-CoA + Acetyl-CoA <=> CoA + 3-Oxooctanoyl-CoA (R04747, EC 2.3.1.16). Catalysed by acetyl-CoA acyltransferase 2: ACAA2; acetyl-CoA acyltransferase: HADHB; acetyl-CoA acyltransferase 1: ACAA1.
(21) Hexanoyl-CoA => trans-Hex-2-enoyl-CoA. Hexanoyl-CoA + FAD <=> trans-Hex-2-enoyl-CoA + FADH2 (R04751, EC 1.3.3.6, 1.3.8.1, 1.3.8.5, 1.3.8.7). Catalysed by acyl-CoA oxidase: ACOX3, ACOX1; butyryl-CoA dehydrogenase: ACADS (136564502); acyl-CoA dehydrogenase: ACADM; short-chain 2-methylacyl-CoA dehydrogenase: ACADSB (136559456).
(22) trans-Hex-2-enoyl-CoA <=> (S)-Hydroxyhexanoyl-CoA. (S)-Hydroxyhexanoyl-CoA <=> trans-Hex-2-enoyl-CoA + H2O (R04749, EC 4.2.1.17). Catalysed by enoyl-CoA hydratase: ECHS1; enoyl-CoA hydratase / 3-hydroxyacyl-CoA dehydrogenase / 3,2-trans-enoyl-CoA isomerase: EHHADH; enoyl-CoA hydratase / long-chain 3-hydroxyacyl-CoA dehydrogenase: HADHA.
(23) (S)-Hydroxyhexanoyl-CoA <=> 3-Oxohexanoyl-CoA. (S)-Hydroxyhexanoyl-CoA + NAD+ <=> 3-Oxohexanoyl-CoA + NADH + H+ (R04748, EC 1.1.1.211, 1.1.1.35). Catalysed by 3-hydroxyacyl-CoA dehydrogenase: HADH; enoyl-CoA hydratase / 3-hydroxyacyl-CoA dehydrogenase / 3,2-trans-enoyl-CoA isomerase: EHHADH; enoyl-CoA hydratase / long-chain 3-hydroxyacyl-CoA dehydrogenase: HADHA.
(24) 3-Oxohexanoyl-CoA <=> Butanoyl-CoA + Acetyl-CoA. Acetyl-CoA + Butanoyl-CoA <=> CoA + 3-Oxohexanoyl-CoA (R01177, EC 2.3.1.16). Catalysed by acetyl-CoA acyltransferase 2: ACAA2; acetyl-CoA acyltransferase: HADHB; acetyl-CoA acyltransferase 1: ACAA1.
(25) Butanoyl-CoA <=> Crotonoyl-CoA. Butanoyl-CoA + FAD <=> FADH2 + Crotonoyl-CoA (R01175, EC 1.3.3.6, 1.3.8.1, 1.3.8.7). Catalysed by acyl-CoA oxidase: ACOX3, ACOX1; butyryl-CoA dehydrogenase: ACADS; acyl-CoA dehydrogenase: ACADM; short-chain 2-methylacyl-CoA dehydrogenase: ACADSB.
(26) Crotonoyl-CoA <=> (S)-3-Hydroxybutanoyl-CoA. (S)-3-Hydroxybutanoyl-CoA <=> Crotonoyl-CoA + H2O (R03026, EC 4.2.1.17). Catalysed by enoyl-CoA hydratase: ECHS1; enoyl-CoA hydratase / 3-hydroxyacyl-CoA dehydrogenase / 3,2-trans-enoyl-CoA isomerase: EHHADH; enoyl-CoA hydratase / long-chain 3-hydroxyacyl-CoA dehydrogenase: HADHA.
(27) (S)-3-Hydroxybutanoyl-CoA <=> Acetoacetyl-CoA. (S)-3-Hydroxybutanoyl-CoA + NAD+ <=> Acetoacetyl-CoA + NADH + H+ (R01975, EC 1.1.1.35). Catalysed by 3-hydroxyacyl-CoA dehydrogenase: HADH; enoyl-CoA hydratase / 3-hydroxyacyl-CoA dehydrogenase / 3,2-trans-enoyl-CoA isomerase: EHHADH.
(28) Acetoacetyl-CoA <=> Acetyl-CoA. 2 Acetyl-CoA <=> CoA + Acetoacetyl-CoA (R00238, EC 2.3.1.16). Catalysed by acetyl-CoA acyltransferase 2: ACAA2; acetyl-CoA acyltransferase: HADHB; acetyl-CoA acyltransferase 1: ACAA1.

Fatty acid elongation in mitochondria (module M00085, complete in this genome)
(1) Acyl-CoA + Acetyl-CoA => 3-Oxoacyl-CoA. Acyl-CoA + Acetyl-CoA <=> CoA + 3-Oxoacyl-CoA (R00391, EC 2.3.1.16). Catalysed by acetyl-CoA acyltransferase 2: ACAA2; acetyl-CoA acyltransferase: HADHB.
(2) 3-Oxoacyl-CoA => (3S)-3-Hydroxyacyl-CoA. (3S)-3-Hydroxyacyl-CoA + NAD+ <=> 3-Oxoacyl-CoA + NADH + H+ (R01778, EC 1.1.1.211, 1.1.1.35). Catalysed by 3-hydroxyacyl-CoA dehydrogenase: HADH; enoyl-CoA hydratase / long-chain 3-hydroxyacyl-CoA dehydrogenase: HADHA.
(3) (3S)-3-Hydroxyacyl-CoA => trans-2,3-Dehydroacyl-CoA. (3S)-3-Hydroxyacyl-CoA <=> trans-2,3-Dehydroacyl-CoA + H2O (R02685, EC 4.2.1.17). Catalysed by enoyl-CoA hydratase: ECHS1; enoyl-CoA hydratase / long-chain 3-hydroxyacyl-CoA dehydrogenase: HADHA.
(4) trans-2,3-Dehydroacyl-CoA => Acyl-CoA. Acyl-CoA + NADP+ <=> trans-2,3-Dehydroacyl-CoA + NADPH + H+ (R07162, EC 1.3.1.38). Catalysed by mitochondrial enoyl-[acyl-carrier protein] reductase / trans-2-enoyl-CoA reductase: MECR.
(5) From the substrate of step 1: Butanoyl-CoA + Acetyl-CoA <=> 3-Oxohexanoyl-CoA. Reaction R01177 (ACAA2, HADHB, ACAA1), as in step 24 of module M00087.
(6) 3-Oxohexanoyl-CoA <=> (S)-Hydroxyhexanoyl-CoA. Reaction R04748 (HADH, EHHADH, HADHA), as in step 23 of module M00087.
(7) (S)-Hydroxyhexanoyl-CoA <=> trans-Hex-2-enoyl-CoA. Reaction R04749 (ECHS1, EHHADH, HADHA), as in step 22 of module M00087.
(8) trans-Hex-2-enoyl-CoA => Hexanoyl-CoA. trans-Hex-2-enoyl-CoA + NADPH + H+ <=> Hexanoyl-CoA + NADP+ (R06985, EC 1.3.1.38). Catalysed by mitochondrial enoyl-[acyl-carrier protein] reductase / trans-2-enoyl-CoA reductase: MECR.
(9) Hexanoyl-CoA + Acetyl-CoA <=> 3-Oxooctanoyl-CoA. Reaction R04747 (ACAA2, HADHB, ACAA1), as in step 20 of module M00087.
(10) 3-Oxooctanoyl-CoA <=> (S)-3-Hydroxyoctanoyl-CoA. Reaction R04745 (HADH, EHHADH, HADHA), as in step 19 of module M00087.
(11) (S)-3-Hydroxyoctanoyl-CoA <=> trans-Oct-2-enoyl-CoA. Reaction R04746 (ECHS1, EHHADH, HADHA), as in step 18 of module M00087.
(12) trans-Oct-2-enoyl-CoA => Octanoyl-CoA. Octanoyl-CoA + NADP+ <=> trans-Oct-2-enoyl-CoA + NADPH + H+ (R03776, EC 1.3.1.38). Catalysed by mitochondrial enoyl-[acyl-carrier protein] reductase / trans-2-enoyl-CoA reductase: MECR.
(13) Octanoyl-CoA + Acetyl-CoA <=> 3-Oxodecanoyl-CoA. Reaction R03778 (ACAA2, HADHB, ACAA1), as in step 16 of module M00087.
(14) 3-Oxodecanoyl-CoA <=> (S)-Hydroxydecanoyl-CoA. Reaction R04743 (HADH, EHHADH, HADHA), as in step 15 of module M00087.
(15) (S)-Hydroxydecanoyl-CoA <=> trans-Dec-2-enoyl-CoA. Reaction R04744 (ECHS1, EHHADH, HADHA), as in step 14 of module M00087.
(16) trans-Dec-2-enoyl-CoA => Decanoyl-CoA. Decanoyl-CoA + NADP+ <=> trans-Dec-2-enoyl-CoA + NADPH + H+ (R04753, EC 1.3.1.38). Catalysed by mitochondrial enoyl-[acyl-carrier protein] reductase / trans-2-enoyl-CoA reductase: MECR.
(17) Decanoyl-CoA + Acetyl-CoA <=> 3-Oxododecanoyl-CoA. Reaction R04742 (ACAA2, HADHB, ACAA1), as in step 12 of module M00087.
(18) 3-Oxododecanoyl-CoA <=> (S)-3-Hydroxydodecanoyl-CoA. Reaction R04741 (HADH, EHHADH, HADHA), as in step 11 of module M00087.
(19) (S)-3-Hydroxydodecanoyl-CoA <=> 2-trans-Dodecenoyl-CoA. Reaction R04170 (ECHS1, EHHADH, HADHA), as in step 10 of module M00087.
(20) 2-trans-Dodecenoyl-CoA => Lauroyl-CoA. Lauroyl-CoA + NADP+ <=> 2-trans-Dodecenoyl-CoA + NADPH + H+ (R03856, EC 1.3.1.38). Catalysed by mitochondrial enoyl-[acyl-carrier protein] reductase / trans-2-enoyl-CoA reductase: MECR.
(21) Lauroyl-CoA + Acetyl-CoA <=> 3-Oxotetradecanoyl-CoA. Reaction R03858 (ACAA2, HADHB, ACAA1), as in step 8 of module M00087.
(22) 3-Oxotetradecanoyl-CoA <=> (S)-3-Hydroxytetradecanoyl-CoA. Reaction R04739 (HADH, EHHADH, HADHA), as in step 7 of module M00087.
(23) (S)-3-Hydroxytetradecanoyl-CoA <=> trans-Tetradec-2-enoyl-CoA. Reaction R04740 (ECHS1, EHHADH, HADHA), as in step 6 of module M00087.
(24) trans-Tetradec-2-enoyl-CoA => Tetradecanoyl-CoA. Tetradecanoyl-CoA + NADP+ <=> trans-Tetradec-2-enoyl-CoA + NADPH + H+ (R03989, EC 1.3.1.38). Catalysed by mitochondrial enoyl-[acyl-carrier protein] reductase / trans-2-enoyl-CoA reductase: MECR.
(25) Tetradecanoyl-CoA + Acetyl-CoA <=> 3-Oxopalmitoyl-CoA. Reaction R03991 (ACAA2, HADHB, ACAA1), as in step 4 of module M00087.
(26) 3-Oxopalmitoyl-CoA <=> (S)-3-Hydroxyhexadecanoyl-CoA. Reaction R04737 (HADH, EHHADH, HADHA), as in step 3 of module M00087.
(27) (S)-3-Hydroxyhexadecanoyl-CoA <=> trans-Hexadec-2-enoyl-CoA. Reaction R04738 (ECHS1, EHHADH, HADHA), as in step 2 of module M00087.
(28) trans-Hexadec-2-enoyl-CoA => Palmitoyl-CoA. Palmitoyl-CoA + NADP+ <=> trans-Hexadec-2-enoyl-CoA + NADPH + H+ (R01278, EC 1.3.1.38). Catalysed by mitochondrial enoyl-[acyl-carrier protein] reductase / trans-2-enoyl-CoA reductase: MECR.

Fatty acid biosynthesis, initiation (module M00082, complete in this genome)
(1) Acetyl-CoA => Malonyl-CoA. ATP + Acetyl-CoA + HCO3- <=> ADP + Orthophosphate + Malonyl-CoA (R00742, EC 6.4.1.2). Catalysed by acetyl-CoA carboxylase / biotin carboxylase 1: ACACA (136565014).
(2) Malonyl-CoA => Malonyl-[acyl-carrier protein]. Malonyl-CoA + Acyl-carrier protein <=> CoA + Malonyl-[acyl-carrier protein] (R01626, EC 2.3.1.85). Catalysed by fatty acid synthase, animal type: FASN.
(3) From the substrate of step 1: Acetyl-CoA => Acetyl-[acyl-carrier protein]. Acetyl-CoA + Acyl-carrier protein <=> CoA + Acetyl-[acyl-carrier protein] (R01624, EC 2.3.1.85). Catalysed by fatty acid synthase, animal type: FASN.
(4) Acetyl-[acyl-carrier protein] + Malonyl-[acyl-carrier protein] => Acetoacetyl-[acp]. Reaction R04355 (FASN, OXSM), as in step 1 of module M00083.

beta-Oxidation, peroxisome, VLCFA (module M00861, partly present)
(1) (6Z,9Z,12Z,15Z,18Z,21Z)-Tetracosahexaenoyl-CoA => (2E,6Z,9Z,12Z,15Z,18Z,21Z)-Tetracosaheptaenoyl-CoA. (6Z,9Z,12Z,15Z,18Z,21Z)-Tetracosahexaenoyl-CoA + Oxygen <=> (2E,6Z,9Z,12Z,15Z,18Z,21Z)-Tetracosaheptaenoyl-CoA + Hydrogen peroxide (R07934, EC 1.3.3.6). Catalysed by acyl-CoA oxidase: ACOX3, ACOX1.
(2) (2E,6Z,9Z,12Z,15Z,18Z,21Z)-Tetracosaheptaenoyl-CoA => (3R,6Z,9Z,12Z,15Z,18Z,21Z)-3-Hydroxytetracosahexaenoyl-CoA. Reaction R07935.
(3) (3R,6Z,9Z,12Z,15Z,18Z,21Z)-3-Hydroxytetracosahexaenoyl-CoA => (6Z,9Z,12Z,15Z,18Z,21Z)-3-Oxotetracosahexaenoyl-CoA. Reaction R07936.
(4) (6Z,9Z,12Z,15Z,18Z,21Z)-3-Oxotetracosahexaenoyl-CoA => (4Z,7Z,10Z,13Z,16Z,19Z)-Docosahexaenoyl-CoA. (4Z,7Z,10Z,13Z,16Z,19Z)-Docosahexaenoyl-CoA + Acetyl-CoA <=> CoA + (6Z,9Z,12Z,15Z,18Z,21Z)-3-Oxotetracosahexaenoyl-CoA (R07937, EC 2.3.1.16, 2.3.1.176). Catalysed by acetyl-CoA acyltransferase 1: ACAA1; sterol carrier protein 2: SCP2 (136560210).
(5) New starting compound: (6Z,9Z,12Z,15Z,18Z)-Tetracosapentaenoyl-CoA => (2E,6Z,9Z,12Z,15Z,18Z)-Tetracosahexaenoyl-CoA. (6Z,9Z,12Z,15Z,18Z)-Tetracosapentaenoyl-CoA + Oxygen <=> (2E,6Z,9Z,12Z,15Z,18Z)-Tetracosahexaenoyl-CoA + Hydrogen peroxide (R07950, EC 1.3.3.6). Catalysed by acyl-CoA oxidase: ACOX3, ACOX1.
(6) (2E,6Z,9Z,12Z,15Z,18Z)-Tetracosahexaenoyl-CoA => (3R,6Z,9Z,12Z,15Z,18Z)-3-Hydroxytetracosapentaenoyl-CoA. Reaction R07951.
(7) (3R,6Z,9Z,12Z,15Z,18Z)-3-Hydroxytetracosapentaenoyl-CoA => (6Z,9Z,12Z,15Z,18Z)-3-Oxotetracosapentaenoyl-CoA. Reaction R07952.
(8) (6Z,9Z,12Z,15Z,18Z)-3-Oxotetracosapentaenoyl-CoA => (4Z,7Z,10Z,13Z,16Z)-Docosapentaenoyl-CoA. (4Z,7Z,10Z,13Z,16Z)-Docosapentaenoyl-CoA + Acetyl-CoA <=> CoA + (6Z,9Z,12Z,15Z,18Z)-3-Oxotetracosapentaenoyl-CoA (R07953, EC 2.3.1.16, 2.3.1.176). Catalysed by acetyl-CoA acyltransferase 1: ACAA1; sterol carrier protein 2: SCP2.

Further reactions
Hexadecanoic acid => Palmitoyl-CoA. ATP + Hexadecanoic acid + CoA <=> AMP + Palmitoyl-CoA + Diphosphate (R01280, EC 6.2.1.3). Catalysed by long-chain-fatty-acid---CoA ligase: ACSL1 (136556025), ACSL5 (136559337), ACSL3 (136560501), ACSL4 (136562429), ACSL6 (136562991).
Hexadecanoyl-[acp] => Hexadecanoic acid. Hexadecanoyl-[acp] + H2O <=> Acyl-carrier protein + Hexadecanoic acid (R01706, EC 2.3.1.85). Catalysed by fatty acid synthase, animal type: FASN.
Hexadecanoyl-[acp] => 3-Oxostearoyl-[acp]. Hexadecanoyl-[acp] + Malonyl-[acyl-carrier protein] <=> 3-Oxostearoyl-[acp] + Acyl-carrier protein + CO2 (R07762, EC 2.3.1.179). Catalysed by 3-oxoacyl-[acyl-carrier-protein] synthase II: OXSM.
Palmitoyl-CoA => Hexadecanoic acid. Palmitoyl-CoA + H2O <=> CoA + Hexadecanoic acid (R01274, EC 3.1.2.22). Catalysed by palmitoyl-protein thioesterase: PPT1 (136565831).
3-Oxostearoyl-CoA => 3-Hydroxyoctadecanoyl-CoA. 3-Oxostearoyl-CoA + NADPH + H+ <=> 3-Hydroxyoctadecanoyl-CoA + NADP+ (R07759, EC 1.1.1.330). Catalysed by 17beta-estradiol 17-dehydrogenase / very-long-chain 3-oxoacyl-CoA reductase: HSD17B12 (136558411).
3-Hydroxyoctadecanoyl-CoA => (2E)-Octadecenoyl-CoA. 3-Hydroxyoctadecanoyl-CoA <=> (2E)-Octadecenoyl-CoA + H2O (R07760, EC 4.2.1.134). Catalysed by very-long-chain (3R)-3-hydroxyacyl-CoA dehydratase: HACD1 (136558313), HACD2 (136558758), HACD3 (136561938), HACD4 (136569153).
(2E)-Octadecenoyl-CoA => Stearoyl-CoA. (2E)-Octadecenoyl-CoA + NADPH + H+ <=> Stearoyl-CoA + NADP+ (R07761, EC 1.3.1.93). Catalysed by very-long-chain enoyl-CoA reductase: 136560141, TECR (136570065).
Links Stearoyl-CoA and Oleoyl-CoA. Stearoyl-CoA + 2 Ferrocytochrome b5 + Oxygen + 2 H+ <=> Oleoyl-CoA + 2 Ferricytochrome b5 + 2 H2O (R02222, EC 1.14.19.1). Catalysed by stearoyl-CoA desaturase (Delta-9 desaturase): SCD5 (136555393), SCD (136559355).
Linoleoyl-CoA => gamma-Linolenoyl-CoA. Linoleoyl-CoA + 2 Ferrocytochrome b5 + Oxygen + 2 H+ <=> gamma-Linolenoyl-CoA + 2 Ferricytochrome b5 + 2 H2O (R03814, EC 1.14.19.3). Catalysed by acyl-CoA 6-desaturase (Delta-6 desaturase): 136558339.
(9Z,12Z,15Z)-Octadecatrienoyl-CoA => (6Z,9Z,12Z,15Z)-Octadecatetraenoyl-CoA. (9Z,12Z,15Z)-Octadecatrienoyl-CoA + 2 Ferrocytochrome b5 + Oxygen + 2 H+ <=> (6Z,9Z,12Z,15Z)-Octadecatetraenoyl-CoA + 2 Ferricytochrome b5 + 2 H2O (R07933, EC 1.14.19.3). Catalysed by acyl-CoA 6-desaturase (Delta-6 desaturase): 136558339.
Oleoyl-CoA => (6Z,9Z)-Octadecadienoyl-CoA. Oleoyl-CoA + 2 Ferrocytochrome b5 + Oxygen + 2 H+ <=> (6Z,9Z)-Octadecadienoyl-CoA + 2 Ferricytochrome b5 + 2 H2O (R12167, EC 1.14.19.3). Catalysed by acyl-CoA 6-desaturase (Delta-6 desaturase): 136558339.
L-Palmitoylcarnitine => Palmitoyl-CoA. Palmitoyl-CoA + L-Carnitine <=> CoA + L-Palmitoylcarnitine (R01923, EC 2.3.1.21). Catalysed by carnitine O-palmitoyltransferase 1, liver isoform: CPT1A (136557833); carnitine O-palmitoyltransferase 2: CPT2 (136559920); carnitine O-palmitoyltransferase 1, muscle isoform: CPT1B (136556792).
(9Z,12Z,15Z,18Z,21Z)-Tetracosapentaenoyl-CoA => (6Z,9Z,12Z,15Z,18Z,21Z)-Tetracosahexaenoyl-CoA. (9Z,12Z,15Z,18Z,21Z)-Tetracosapentaenoyl-CoA + 2 Ferrocytochrome b5 + Oxygen + 2 H+ <=> (6Z,9Z,12Z,15Z,18Z,21Z)-Tetracosahexaenoyl-CoA + 2 Ferricytochrome b5 + 2 H2O (R11110, EC 1.14.19.3). Catalysed by acyl-CoA 6-desaturase (Delta-6 desaturase): 136558339.
(9Z,12Z,15Z,18Z)-Tetracosatetraenoyl-CoA => (6Z,9Z,12Z,15Z,18Z)-Tetracosapentaenoyl-CoA. (9Z,12Z,15Z,18Z)-Tetracosatetraenoyl-CoA + 2 Ferrocytochrome b5 + Oxygen + 2 H+ <=> (6Z,9Z,12Z,15Z,18Z)-Tetracosapentaenoyl-CoA + 2 Ferricytochrome b5 + 2 H2O (R11111, EC 1.14.19.3). Catalysed by acyl-CoA 6-desaturase (Delta-6 desaturase): 136558339.
Icosenoyl-CoA => (8Z,11Z)-Icosadienoyl-CoA. Icosenoyl-CoA + 2 Ferrocytochrome b5 + Oxygen + 2 H+ <=> (8Z,11Z)-Icosadienoyl-CoA + 2 Ferricytochrome b5 + 2 H2O (R12168, EC 1.14.19.3). Catalysed by acyl-CoA 6-desaturase (Delta-6 desaturase): 136558339.
(11Z,14Z,17Z)-Icosatrienoyl-CoA => (8Z,11Z,14Z,17Z)-Icosatetraenoyl-CoA. (11Z,14Z,17Z)-Icosatrienoyl-CoA + 2 Ferrocytochrome b5 + Oxygen + 2 H+ <=> (8Z,11Z,14Z,17Z)-Icosatetraenoyl-CoA + 2 Ferricytochrome b5 + 2 H2O (R12170, EC 1.14.19.3). Catalysed by acyl-CoA 6-desaturase (Delta-6 desaturase): 136558339.
(11Z,14Z)-Icosadienoyl-CoA => 8,11,14-Eicosatrienoyl-CoA. (11Z,14Z)-Icosadienoyl-CoA + 2 Ferrocytochrome b5 + Oxygen + 2 H+ <=> 8,11,14-Eicosatrienoyl-CoA + 2 Ferricytochrome b5 + 2 H2O (R12171, EC 1.14.19.3). Catalysed by acyl-CoA 6-desaturase (Delta-6 desaturase): 136558339.

Other genes on the map
ELOVL5 (136554926): elongation of very long chain fatty acids protein 5 [K10244; EC 2.3.1.199]
ELOVL4 (136554973): elongation of very long chain fatty acids protein 4 [K10249; EC 2.3.1.199]
136568419: elongation of very long chain fatty acids protein 4 [K10249; EC 2.3.1.199]
ELOVL7 (136568882): elongation of very long chain fatty acids protein 7 [K10250; EC 2.3.1.199]

Modules complete in this genome
beta-Oxidation, acyl-CoA synthesis (M00086)
Fatty acid elongation in endoplasmic reticulum (M00415)
Fatty acid biosynthesis, initiation (M00082)
Fatty acid biosynthesis, elongation (M00083)
Fatty acid elongation in mitochondria (M00085)
beta-Oxidation (M00087)
